KBase model GCF_001572725.1: Glycerophospholipid metabolism
Organism: Serratia rubidaea
111 reactions and 20 genes.
The model file names no subsystems; reactions are grouped by the subsystem or pathway that their identifiers have in BiGG, VMH, KEGG or MetaCyc, so a group may be only a fragment of its pathway.

- H2O + 1-Acyl-sn-glycero-3-phosphoethanolamine hexadec-9-enoyl <-> H+ + Glycerophosphoethanolamine + hexadecenoate in the cytosol. Lysophospholipase L1 (2-acylglycerophosphoethanolamine, n-C16:1) (periplasm) (EC 3.1.1.5), encoded by AXX16_RS01790.
- H2O + 2-Acyl-sn-glycero-3-phosphoethanolamine dodecanoyl <-> H+ + Glycerophosphoethanolamine + ddca in the cytosol. Lysophospholipase L2 (2-acylglycerophosphoethanolamine, n-C12:0) (EC 3.1.1.5), encoded by AXX16_RS01790.
- H2O + L-2-Lysophosphatidylethanolamine <-> H+ + Glycerophosphoethanolamine + octadecenoate in the cytosol. Lysophospholipase L1 (2-acylglycerophosphoethanolamine, n-C18:1) (periplasm) (EC 3.1.1.5), encoded by AXX16_RS01790.
- H2O + 2-Acyl-sn-glycero-3-phosphoethanolamine (n-C16:0) <-> H+ + Palmitate + Glycerophosphoethanolamine in the cytosol. Lysophospholipase L2 (2-acylglycerophosphoethanolamine, n-C16:0) (EC 3.1.1.5), encoded by AXX16_RS01790.
- H2O + 1-hexadecanoyl-sn-glycerol 3-phosphate <-> 2 H+ + Glycerol-3-phosphate + Palmitate in the cytosol. Lysophospholipase L1 (2-acylglycerophosphotidate, n-C16:0) (periplasm) (EC 3.1.1.5), encoded by AXX16_RS01790.
- H2O + 2-dodecanoyl-sn-glycerol 3-phosphate <-> 2 H+ + Glycerol-3-phosphate + ddca in the cytosol. Lysophospholipase L2 (2-acylglycerophosphotidate, n-C12:0) (EC 3.1.1.5), encoded by AXX16_RS01790.
- H2O + 1-dodecanoyl-sn-glycerol 3-phosphate <-> H+ + Glycerol-3-phosphate + ddca in the cytosol. Lysophospholipase L1 (2-acylglycerophosphotidate, n-C12:0) (periplasm) (EC 3.1.1.5), encoded by AXX16_RS01790.
- H2O + 2-octadec-11-enoyl-sn-glycerol 3-phosphate <-> 2 H+ + Glycerol-3-phosphate + octadecenoate in the cytosol. Lysophospholipase L2 (2-acylglycerophosphotidate, n-C18:1) (EC 3.1.1.5), encoded by AXX16_RS01790.
- H2O + 1-octadec-11-enoyl-sn-glycerol 3-phosphate <-> 2 H+ + Glycerol-3-phosphate + octadecenoate in the cytosol. Lysophospholipase L1 (2-acylglycerophosphotidate, n-C18:1) (periplasm) (EC 3.1.1.5), encoded by AXX16_RS01790.
- NADP + Glycerol-3-phosphate <-> NADPH + H+ + Glycerone-phosphate in the cytosol. sn-Glycerol-3-phosphate:NADP+ 2-oxidoreductase (EC 1.1.1.94), encoded by AXX16_RS03230. KEGG R00844.
- NAD + Glycerol-3-phosphate <-> NADH + H+ + Glycerone-phosphate in the cytosol. sn-Glycerol-3-phosphate:NAD+ 2-oxidoreductase (EC 1.1.1.8, 1.1.1.94), encoded by AXX16_RS03230. KEGG R00842.
- FAD + H+ + Glycerol-3-phosphate <-> Glycerone-phosphate + FADH2 in the cytosol. sn-Glycerol-3-phosphate:(acceptor) 2-oxidoreductase (EC 1.1.5.3, 1.1.99.5), encoded by AXX16_RS01765 or AXX16_RS03820 or AXX16_RS01770. KEGG R00848.
- H+ + Glycerol-3-phosphate + Octadecanoyl-ACP -> ACP + 1-octadecanoyl-sn-glycerol 3-phosphate in the cytosol. glycerol-3-phosphate acyltransferase (C18:0) (EC 2.3.1.15), encoded by AXX16_RS04680 or (AXX16_RS16420 and AXX16_RS05580).
- H2O + 1-octadecanoyl-sn-glycerol 3-phosphate <-> H+ + Glycerol-3-phosphate + ocdca in the cytosol. Lysophospholipase L1 (2-acylglycerophosphotidate, n-C18:0) (periplasm) (EC 3.1.1.5), encoded by AXX16_RS01790.
- Glycerol-3-phosphate + CDP-1,2-dihexadecanoylglycerol <-> CMP + Phosphatidylglycerophosphate dihexadecanoyl in the cytosol. Phosphatidylglycerol synthase (n-C16:0) (EC 2.7.8.5), encoded by AXX16_RS16670.
- H2O + Phosphatidylglycerophosphate dihexadecanoyl -> Phosphate + H+ + Phosphatidylglycerol dihexadecanoyl in the cytosol. phosphatidylglycerol phosphate phosphatase (n-C16:0) (EC 3.1.3.27), encoded by AXX16_RS20280 or AXX16_RS13495.
- Glycerol-3-phosphate + CDP-1,2-dioctadec-11-enoylglycerol <-> CMP + Phosphatidylglycerophosphate dioctadec-11-enoyl in the cytosol. Phosphatidylglycerol synthase (n-C18:1) (EC 2.7.8.5), encoded by AXX16_RS16670.
- H2O + Phosphatidylglycerophosphate dioctadec-11-enoyl -> Phosphate + H+ + Phosphatidylglycerol dioctadec-11-enoyl in the cytosol. phosphatidylglycerol phosphate phosphatase (n-C18:1) (EC 3.1.3.27), encoded by AXX16_RS20280 or AXX16_RS13495.
- H2O + 2-octadecanoyl-sn-glycerol 3-phosphate <-> 2 H+ + Glycerol-3-phosphate + ocdca in the cytosol. Lysophospholipase L2 (2-acylglycerophosphotidate, n-C18:0) (EC 3.1.1.5), encoded by AXX16_RS01790.
- H2O + 2-hexadec-9-enoyl-sn-glycerol 3-phosphate <-> 2 H+ + Glycerol-3-phosphate + hexadecenoate in the cytosol. Lysophospholipase L2 (2-acylglycerophosphotidate, n-C16:1) (EC 3.1.1.5), encoded by AXX16_RS01790.
- Glycerol-3-phosphate + Dodecanoyl-ACP -> ACP + 1-dodecanoyl-sn-glycerol 3-phosphate in the cytosol. glycerol-3-phosphate acyltransferase (C12:0) (EC 2.3.1.15), encoded by AXX16_RS04680 or (AXX16_RS16420 and AXX16_RS05580).
- H+ + Dodecanoyl-ACP + 1-dodecanoyl-sn-glycerol 3-phosphate -> ACP + 1,2-didodecanoyl-sn-glycerol 3-phosphate in the cytosol. 1-tetradecanoyl-sn-glycerol 3-phosphate O-acyltransferase (n-C12:0) (EC 2.3.1.51), encoded by AXX16_RS05720.
- CTP + 1,2-didodecanoyl-sn-glycerol 3-phosphate <-> PPi + H+ + CDP-1,2-didodecanoylglycerol in the cytosol. CDP-diacylglycerol synthetase (n-C12:0) (EC 2.7.7.41), encoded by AXX16_RS07685.
- L-Serine + CDP-1,2-didodecanoylglycerol -> CMP + 2 H+ + phosphatidylserine didodecanoyl in the cytosol. Phosphatidylserine syntase (n-C12:0) (EC 2.7.8.8), encoded by AXX16_RS07875.
- 2 H+ + phosphatidylserine didodecanoyl <-> CO2 + phosphatidylethanolamine didodecanoyl in the cytosol. Phosphatidylserine decarboxylase (n-C12:0) (EC 4.1.1.65), encoded by AXX16_RS01040.
- H2O + CDP-1,2-didodecanoylglycerol -> CMP + H+ + 1,2-didodecanoyl-sn-glycerol 3-phosphate in the cytosol. CDP-Diacylglycerol pyrophostatase (n-C12:0) (EC 3.6.1.26), encoded by AXX16_RS03570.
- ATP + 1,2-Diacyl-sn-glycerol didodecanoyl <-> ADP + 1,2-didodecanoyl-sn-glycerol 3-phosphate in the cytosol. diacylglycerol kinase (n-C12:0) (EC 2.7.1.107), encoded by AXX16_RS04685.
- Glycerol-3-phosphate + CDP-1,2-didodecanoylglycerol <-> CMP + Phosphatidylglycerophosphate didodecanoyl in the cytosol. Phosphatidylglycerol synthase (n-C12:0) (EC 2.7.8.5), encoded by AXX16_RS16670.
- H2O + Phosphatidylglycerophosphate didodecanoyl -> Phosphate + H+ + Phosphatidylglycerol didodecanoyl in the cytosol. phosphatidylglycerol phosphate phosphatase (n-C14:0) (EC 3.1.3.27), encoded by AXX16_RS20280 or AXX16_RS13495.
- Glycerol-3-phosphate + CDP-1,2-dioctadecanoylglycerol <-> CMP + Phosphatidylglycerophosphate dioctadecanoyl in the cytosol. Phosphatidylglycerol synthase (n-C18:0) (EC 2.7.8.5), encoded by AXX16_RS16670.
- H2O + Phosphatidylglycerophosphate dioctadecanoyl -> Phosphate + H+ + Phosphatidylglycerol dioctadecanoyl in the cytosol. phosphatidylglycerol phosphate phosphatase (n-C18:0) (EC 3.1.3.27), encoded by AXX16_RS20280 or AXX16_RS13495.
- H2O + 2-hexadecanoyl-sn-glycerol 3-phosphate <-> 2 H+ + Glycerol-3-phosphate + Palmitate in the cytosol. Lysophospholipase L2 (2-acylglycerophosphotidate, n-C16:0) (EC 3.1.1.5), encoded by AXX16_RS01790.
- Glycerol-3-phosphate + Myristoyl-ACP -> ACP + 1-tetradecanoyl-sn-glycerol 3-phosphate in the cytosol. glycerol-3-phosphate acyltransferase (C14:0) (EC 2.3.1.15), encoded by AXX16_RS04680 or (AXX16_RS16420 and AXX16_RS05580).
- H+ + Myristoyl-ACP + 1-tetradecanoyl-sn-glycerol 3-phosphate -> ACP + 1,2-ditetradecanoyl-sn-glycerol 3-phosphate in the cytosol. 1-tetradecanoyl-sn-glycerol 3-phosphate O-acyltransferase (n-C14:0) (EC 2.3.1.51), encoded by AXX16_RS05720.
- CTP + 1,2-ditetradecanoyl-sn-glycerol 3-phosphate <-> PPi + H+ + CDP-1,2-ditetradecanoylglycerol in the cytosol. CDP-diacylglycerol synthetase (n-C14:0) (EC 2.7.7.41), encoded by AXX16_RS07685.
- L-Serine + CDP-1,2-ditetradecanoylglycerol -> CMP + 2 H+ + phosphatidylserine ditetradecanoyl in the cytosol. Phosphatidylserine syntase (n-C14:0) (EC 2.7.8.8), encoded by AXX16_RS07875.
- 2 H+ + phosphatidylserine ditetradecanoyl <-> CO2 + phosphatidylethanolamine ditetradecanoyl in the cytosol. Phosphatidylserine decarboxylase (n-C14:0) (EC 4.1.1.65), encoded by AXX16_RS01040.
- H2O + CDP-1,2-ditetradecanoylglycerol -> CMP + H+ + 1,2-ditetradecanoyl-sn-glycerol 3-phosphate in the cytosol. CDP-Diacylglycerol pyrophostatase (n-C14:0) (EC 3.6.1.26), encoded by AXX16_RS03570.
- ATP + 1,2-Diacyl-sn-glycerol ditetradecanoyl <-> ADP + 1,2-ditetradecanoyl-sn-glycerol 3-phosphate in the cytosol. diacylglycerol kinase (n-C14:0) (EC 2.7.1.107), encoded by AXX16_RS04685.
- Glycerol-3-phosphate + CDP-1,2-ditetradecanoylglycerol <-> CMP + Phosphatidylglycerophosphate ditetradecanoyl in the cytosol. Phosphatidylglycerol synthase (n-C14:0) (EC 2.7.8.5), encoded by AXX16_RS16670.
- H2O + Phosphatidylglycerophosphate ditetradecanoyl -> Phosphate + H+ + Phosphatidylglycerol ditetradecanoyl in the cytosol. phosphatidylglycerol phosphate phosphatase (n-C14:0) (EC 3.1.3.27), encoded by AXX16_RS20280 or AXX16_RS13495.
- H2O + 1-tetradecanoyl-sn-glycerol 3-phosphate <-> H+ + Glycerol-3-phosphate + Myristic acid in the cytosol. Lysophospholipase L1 (2-acylglycerophosphotidate, n-C14:0) (periplasm) (EC 3.1.1.5), encoded by AXX16_RS01790.
- 2 H+ + Glycerol-3-phosphate + Octadecenoyl-ACP -> ACP + 1-octadec-11-enoyl-sn-glycerol 3-phosphate in the cytosol. glycerol-3-phosphate acyltransferase (C18:1) (EC 2.3.1.15), encoded by AXX16_RS04680 or (AXX16_RS16420 and AXX16_RS05580).
- H+ + Octadecenoyl-ACP + 1-octadec-11-enoyl-sn-glycerol 3-phosphate -> ACP + 1,2-dioctadec-11-enoyl-sn-glycerol 3-phosphate in the cytosol. 1-octadec-7-enoyl-sn-glycerol 3-phosphate O-acyltransferase (n-C18:1) (EC 2.3.1.51), encoded by AXX16_RS05720.
- ATP + 1,2-Diacyl-sn-glycerol dioctadec-11-enoyl <-> ADP + 1,2-dioctadec-11-enoyl-sn-glycerol 3-phosphate in the cytosol. diacylglycerol kinase (n-C18:1) (EC 2.7.1.107), encoded by AXX16_RS04685.
- CTP + 1,2-dioctadec-11-enoyl-sn-glycerol 3-phosphate <-> PPi + H+ + CDP-1,2-dioctadec-11-enoylglycerol in the cytosol. CDP-diacylglycerol synthetase (n-C18:1) (EC 2.7.7.41), encoded by AXX16_RS07685.
- H2O + CDP-1,2-dioctadec-11-enoylglycerol -> CMP + H+ + 1,2-dioctadec-11-enoyl-sn-glycerol 3-phosphate in the cytosol. CDP-Diacylglycerol pyrophostatase (n-C18:1) (EC 3.6.1.26), encoded by AXX16_RS03570.
- L-Serine + CDP-1,2-dioctadec-11-enoylglycerol -> CMP + 2 H+ + phosphatidylserine dioctadec-11-enoyl in the cytosol. Phosphatidylserine syntase (n-C18:1) (EC 2.7.8.8), encoded by AXX16_RS07875.
- 2 H+ + phosphatidylserine dioctadec-11-enoyl <-> CO2 + phosphatidylethanolamine dioctadec-11-enoyl in the cytosol. Phosphatidylserine decarboxylase (n-C18:1) (EC 4.1.1.65), encoded by AXX16_RS01040.
- Glycerol-3-phosphate + CDP-1,2-ditetradec-7-enoylglycerol <-> CMP + Phosphatidylglycerophosphate ditetradec-7-enoyl in the cytosol. Phosphatidylglycerol synthase (n-C14:1) (EC 2.7.8.5), encoded by AXX16_RS16670.
- H2O + Phosphatidylglycerophosphate ditetradec-7-enoyl -> Phosphate + H+ + Phosphatidylglycerol ditetradec-7-enoyl in the cytosol. phosphatidylglycerol phosphate phosphatase (n-C14:1) (EC 3.1.3.27), encoded by AXX16_RS20280 or AXX16_RS13495.
- H2O + 2-tetradecanoyl-sn-glycerol 3-phosphate <-> 2 H+ + Glycerol-3-phosphate + Myristic acid in the cytosol. Lysophospholipase L2 (2-acylglycerophosphotidate, n-C14:0) (EC 3.1.1.5), encoded by AXX16_RS01790.
- 2 H+ + Glycerol-3-phosphate + Tetradecenoyl-ACP -> ACP + 1-tetradec-7-enoyl-sn-glycerol 3-phosphate in the cytosol. glycerol-3-phosphate acyltransferase (C14:1) (EC 2.3.1.15), encoded by AXX16_RS04680 or (AXX16_RS16420 and AXX16_RS05580).
- H2O + 1-tetradec-7-enoyl-sn-glycerol 3-phosphate -> 2 H+ + Glycerol-3-phosphate + tetradecenoate in the cytosol. Lysophospholipase L1 (2-acylglycerophosphotidate, n-C14:1) (periplasm) (EC 3.1.1.5), encoded by AXX16_RS01790.
- 2 H+ + Glycerol-3-phosphate + Hexadecenoyl-ACP -> ACP + 1-hexadec-9-enoyl-sn-glycerol 3-phosphate in the cytosol. glycerol-3-phosphate acyltransferase (C16:1) (EC 2.3.1.15), encoded by AXX16_RS04680 or (AXX16_RS16420 and AXX16_RS05580).
- H+ + Hexadecenoyl-ACP + 1-hexadec-9-enoyl-sn-glycerol 3-phosphate -> ACP + 1,2-dihexadec-9-enoyl-sn-glycerol 3-phosphate in the cytosol. 1-hexadec-7-enoyl-sn-glycerol 3-phosphate O-acyltransferase (n-C16:1) (EC 2.3.1.51), encoded by AXX16_RS05720.
- CTP + 1,2-dihexadec-9-enoyl-sn-glycerol 3-phosphate <-> PPi + H+ + CDP-1,2-dihexadec-9-enoylglycerol in the cytosol. CDP-diacylglycerol synthetase (n-C16:1) (EC 2.7.7.41), encoded by AXX16_RS07685.
- L-Serine + CDP-1,2-dihexadec-9-enoylglycerol -> CMP + 2 H+ + phosphatidylserine dihexadec-9-enoyl in the cytosol. Phosphatidylserine syntase (n-C16:1) (EC 2.7.8.8), encoded by AXX16_RS07875.
- 2 H+ + phosphatidylserine dihexadec-9-enoyl <-> CO2 + phosphatidylethanolamine dihexadec-9enoyl in the cytosol. Phosphatidylserine decarboxylase (n-C16:1) (EC 4.1.1.65), encoded by AXX16_RS01040.
- H2O + CDP-1,2-dihexadec-9-enoylglycerol -> CMP + H+ + 1,2-dihexadec-9-enoyl-sn-glycerol 3-phosphate in the cytosol. CDP-Diacylglycerol pyrophostatase (n-C16:1) (EC 3.6.1.26), encoded by AXX16_RS03570.
- ATP + 1,2-Diacyl-sn-glycerol dihexadec-9-enoyl <-> ADP + 1,2-dihexadec-9-enoyl-sn-glycerol 3-phosphate in the cytosol. diacylglycerol kinase (n-C16:1) (EC 2.7.1.107), encoded by AXX16_RS04685.
- Glycerol-3-phosphate + CDP-1,2-dihexadec-9-enoylglycerol <-> CMP + Phosphatidylglycerophosphate dihexadec-9-enoyl in the cytosol. Phosphatidylglycerol synthase (n-C16:1) (EC 2.7.8.5), encoded by AXX16_RS16670.
- H2O + Phosphatidylglycerophosphate dihexadec-9-enoyl -> Phosphate + H+ + Phosphatidylglycerol dihexadec-9-enoyl in the cytosol. phosphatidylglycerol phosphate phosphatase (n-C16:1) (EC 3.1.3.27), encoded by AXX16_RS20280 or AXX16_RS13495.
- H2O + 1-hexadec-9-enoyl-sn-glycerol 3-phosphate <-> 2 H+ + Glycerol-3-phosphate + hexadecenoate in the cytosol. Lysophospholipase L1 (2-acylglycerophosphotidate, n-C16:1) (periplasm) (EC 3.1.1.5), encoded by AXX16_RS01790.
- 2 H+ + Glycerol-3-phosphate + Palmitoyl-ACP -> ACP + 1-hexadecanoyl-sn-glycerol 3-phosphate in the cytosol. glycerol-3-phosphate acyltransferase (C16:0) (EC 2.3.1.15), encoded by AXX16_RS04680 or (AXX16_RS16420 and AXX16_RS05580).
- H+ + Palmitoyl-ACP + 1-hexadecanoyl-sn-glycerol 3-phosphate -> ACP + 1,2-dihexadecanoyl-sn-glycerol 3-phosphate in the cytosol. 1-hexadecanoyl-sn-glycerol 3-phosphate O-acyltransferase (n-C16:0) (EC 2.3.1.51), encoded by AXX16_RS05720.
- ATP + 1,2-Diacyl-sn-glycerol dihexadecanoyl <-> ADP + 1,2-dihexadecanoyl-sn-glycerol 3-phosphate in the cytosol. diacylglycerol kinase (n-C16:0) (EC 2.7.1.107), encoded by AXX16_RS04685.
- CTP + 1,2-dihexadecanoyl-sn-glycerol 3-phosphate <-> PPi + H+ + CDP-1,2-dihexadecanoylglycerol in the cytosol. CDP-diacylglycerol synthetase (n-C16:0) (EC 2.7.7.41), encoded by AXX16_RS07685.
- H2O + CDP-1,2-dihexadecanoylglycerol -> CMP + H+ + 1,2-dihexadecanoyl-sn-glycerol 3-phosphate in the cytosol. CDP-Diacylglycerol pyrophostatase (n-C16:0) (EC 3.6.1.26), encoded by AXX16_RS03570.
- L-Serine + CDP-1,2-dihexadecanoylglycerol -> CMP + 2 H+ + phosphatidylserine dihexadecanoyl in the cytosol. Phosphatidylserine syntase (n-C16:0) (EC 2.7.8.8), encoded by AXX16_RS07875.
- 2 H+ + phosphatidylserine dihexadecanoyl <-> CO2 + phosphatidylethanolamine dihexadecanoyl in the cytosol. Phosphatidylserine decarboxylase (n-C16:0) (EC 4.1.1.65), encoded by AXX16_RS01040.
- H2O + 1-Acyl-sn-glycero-3-phosphoglycerol hexadec-9-enoyl <-> H+ + Glycerophosphoglycerol + hexadecenoate in the cytosol. Lysophospholipase L1 (2-acylglycerophosphoglycerol, n-C16:1) (periplasm) (EC 3.1.1.5), encoded by AXX16_RS01790.
- H2O + Glycerophosphoglycerol -> H+ + Glycerol-3-phosphate + Glycerol in the cytosol. Glycerophosphodiester phosphodiesterase (Glycerophosphoglycerol) (EC 3.1.4.46), encoded by (AXX16_RS01620 and AXX16_RS20700) or AXX16_RS01780.
- H2O + 2-Acyl-sn-glycero-3-phosphoglycerol dodecanoyl <-> H+ + ddca + Glycerophosphoglycerol in the cytosol. Lysophospholipase L2 (2-acylglycerophosphoglycerol, n-C12:0) (EC 3.1.1.5), encoded by AXX16_RS01790.
- H2O + 1-Acyl-sn-glycero-3-phosphoethanolamine dodecanoyl <-> H+ + Glycerophosphoethanolamine + ddca in the cytosol. Lysophospholipase L1 (2-acylglycerophosphoethanolamine, n-C12:0) (periplasm) (EC 3.1.1.5), encoded by AXX16_RS01790.
- H2O + 2-Acyl-sn-glycero-3-phosphoethanolamine octadec-11-enoyl <-> H+ + Glycerophosphoethanolamine + octadecenoate in the cytosol. Lysophospholipase L2 (2-acylglycerophosphoethanolamine, n-C18:1) (EC 3.1.1.5), encoded by AXX16_RS01790.
- H2O + 2-Acyl-sn-glycero-3-phosphoethanolamine tetradecanoyl <-> H+ + Glycerophosphoethanolamine + Myristic acid in the cytosol. Lysophospholipase L2 (2-acylglycerophosphoethanolamine, n-C14:0) (EC 3.1.1.5), encoded by AXX16_RS01790.
- H2O + 2-Acyl-sn-glycero-3-phosphoethanolamine (n-C18:0) <-> H+ + Glycerophosphoethanolamine + ocdca in the cytosol. Lysophospholipase L2 (2-acylglycerophosphoethanolamine, n-C18:0) (EC 3.1.1.5), encoded by AXX16_RS01790.
- H2O + 1-Acyl-sn-glycero-3-phosphoethanolamine tetradecanoyl <-> H+ + Glycerophosphoethanolamine + Myristic acid in the cytosol. Lysophospholipase L1 (2-acylglycerophosphoethanolamine, n-C14:0) (periplasm) (EC 3.1.1.5), encoded by AXX16_RS01790.
- H2O + Glycerophosphoethanolamine -> H+ + Glycerol-3-phosphate + Aminoethanol in the cytosol. sn-Glycero-3-phosphoethanolamine glycerophosphohydrolase (EC 3.1.4.2, 3.1.4.46), encoded by (AXX16_RS01620 and AXX16_RS20700) or AXX16_RS01780. KEGG R01470.
- H2O + 1-Acyl-sn-glycero-3-phosphoethanolamine hexadecanoyl <-> H+ + Palmitate + Glycerophosphoethanolamine in the cytosol. Lysophospholipase L1 (2-acylglycerophosphoethanolamine, n-C16:0) (periplasm) (EC 3.1.1.5), encoded by AXX16_RS01790.
- H2O + 1-Acyl-sn-glycero-3-phosphoglycerol hexadecanoyl <-> H+ + Palmitate + Glycerophosphoglycerol in the cytosol. Lysophospholipase L1 (2-acylglycerophosphoglycerol, n-C16:0) (periplasm) (EC 3.1.1.5), encoded by AXX16_RS01790.
- H2O + 2-Acyl-sn-glycero-3-phosphoglycerol hexadecanoyl <-> H+ + Palmitate + Glycerophosphoglycerol in the cytosol. Lysophospholipase L2 (2-acylglycerophosphoglycerol, n-C16:0) (EC 3.1.1.5), encoded by AXX16_RS01790.
- H2O + 1-Acyl-sn-glycero-3-phosphoglycerol octadecanoyl <-> H+ + ocdca + Glycerophosphoglycerol in the cytosol. Lysophospholipase L1 (2-acylglycerophosphoglycerol, n-C18:0) (periplasm) (EC 3.1.1.5), encoded by AXX16_RS01790.
- H2O + 2-Acyl-sn-glycero-3-phosphoglycerol octadecanoyl <-> H+ + ocdca + Glycerophosphoglycerol in the cytosol. Lysophospholipase L2 (2-acylglycerophosphoglycerol, n-C18:0) (EC 3.1.1.5), encoded by AXX16_RS01790.
- H2O + 1-Acyl-sn-glycero-3-phosphoglycerol tetradec-7-enoyl <-> H+ + Glycerophosphoglycerol + tetradecenoate in the cytosol. Lysophospholipase L1 (2-acylglycerophosphoglycerol, n-C14:1) (periplasm) (EC 3.1.1.5), encoded by AXX16_RS01790.
- H2O + 2-Acyl-sn-glycero-3-phosphoglycerol tetradecanoyl <-> H+ + Glycerophosphoglycerol + Myristic acid in the cytosol. Lysophospholipase L2 (2-acylglycerophosphoglycerol, n-C14:0) (EC 3.1.1.5), encoded by AXX16_RS01790.
- H2O + 2-Acyl-sn-glycero-3-phosphoglycerol octadec-11-enoyl <-> H+ + Glycerophosphoglycerol + octadecenoate in the cytosol. Lysophospholipase L2 (2-acylglycerophosphoglycerol, n-C18:1) (EC 3.1.1.5), encoded by AXX16_RS01790.
- H2O + 1-Acyl-sn-glycero-3-phosphoglycerol dodecanoyl <-> H+ + ddca + Glycerophosphoglycerol in the cytosol. Lysophospholipase L1 (2-acylglycerophosphoglycerol, n-C12:0) (periplasm) (EC 3.1.1.5), encoded by AXX16_RS01790.
- H2O + 1-Acyl-sn-glycero-3-phosphoglycerol tetradecanoyl <-> H+ + Glycerophosphoglycerol + Myristic acid in the cytosol. Lysophospholipase L1 (2-acylglycerophosphoglycerol, n-C14:0) (periplasm) (EC 3.1.1.5), encoded by AXX16_RS01790.
- H2O + 1-Acyl-sn-glycero-3-phosphoglycerol octadec-11-enoyl <-> H+ + Glycerophosphoglycerol + octadecenoate in the cytosol. Lysophospholipase L1 (2-acylglycerophosphoglycerol, n-C18:1) (periplasm) (EC 3.1.1.5), encoded by AXX16_RS01790.
- H2O + 2-Acyl-sn-glycero-3-phosphoglycerol hexadec-9-enoyl <-> H+ + Glycerophosphoglycerol + hexadecenoate in the cytosol. Lysophospholipase L2 (2-acylglycerophosphoglycerol, n-C16:1) (EC 3.1.1.5), encoded by AXX16_RS01790.
- H2O + 2-Acyl-sn-glycero-3-phosphoethanolamine hexadec-9-enoyl <-> H+ + Glycerophosphoethanolamine + hexadecenoate in the cytosol. Lysophospholipase L2 (2-acylglycerophosphoethanolamine, n-C16:1) (EC 3.1.1.5), encoded by AXX16_RS01790.
- H2O + 1-Acyl-sn-glycero-3-phosphoethanolamine tetradec-7-enoyl <-> H+ + Glycerophosphoethanolamine + tetradecenoate in the cytosol. Lysophospholipase L1 (2-acylglycerophosphoethanolamine, n-C14:1) (periplasm) (EC 3.1.1.5), encoded by AXX16_RS01790.
- H+ + Tetradecenoyl-ACP + 1-tetradec-7-enoyl-sn-glycerol 3-phosphate -> ACP + 1,2-ditetradec-7-enoyl-sn-glycerol 3-phosphate in the cytosol. 1-tetradec-7-enoyl-sn-glycerol 3-phosphate O-acyltransferase (n-C14:1) (EC 2.3.1.51), encoded by AXX16_RS05720.
- ATP + 1,2-Diacyl-sn-glycerol ditetradec-7-enoyl <-> ADP + 1,2-ditetradec-7-enoyl-sn-glycerol 3-phosphate in the cytosol. diacylglycerol kinase (n-C14:1) (EC 2.7.1.107), encoded by AXX16_RS04685.
- CTP + 1,2-ditetradec-7-enoyl-sn-glycerol 3-phosphate <-> PPi + H+ + CDP-1,2-ditetradec-7-enoylglycerol in the cytosol. CDP-diacylglycerol synthetase (n-C14:1) (EC 2.7.7.41), encoded by AXX16_RS07685.
- H2O + CDP-1,2-ditetradec-7-enoylglycerol -> CMP + H+ + 1,2-ditetradec-7-enoyl-sn-glycerol 3-phosphate in the cytosol. CDP-Diacylglycerol pyrophostatase (n-C14:1) (EC 3.6.1.26), encoded by AXX16_RS03570.
- L-Serine + CDP-1,2-ditetradec-7-enoylglycerol -> CMP + 2 H+ + phosphatidylserine ditetradec-7-enoyl in the cytosol. Phosphatidylserine syntase (n-C14:1) (EC 2.7.8.8), encoded by AXX16_RS07875.
- 2 H+ + phosphatidylserine ditetradec-7-enoyl <-> CO2 + phosphatidylethanolamine ditetradec-7-enoyl in the cytosol. Phosphatidylserine decarboxylase (n-C14:1) (EC 4.1.1.65), encoded by AXX16_RS01040.
- 2 H+ + Octadecanoyl-ACP + 1-octadecanoyl-sn-glycerol 3-phosphate -> ACP + 1,2-dioctadecanoyl-sn-glycerol 3-phosphate in the cytosol. 1-octadecanoyl-sn-glycerol 3-phosphate O-acyltransferase (n-C18:0) (EC 2.3.1.51), encoded by AXX16_RS05720.
- CTP + 1,2-dioctadecanoyl-sn-glycerol 3-phosphate <-> PPi + H+ + CDP-1,2-dioctadecanoylglycerol in the cytosol. CDP-diacylglycerol synthetase (n-C18:0) (EC 2.7.7.41), encoded by AXX16_RS07685.
- L-Serine + CDP-1,2-dioctadecanoylglycerol -> CMP + 2 H+ + phosphatidylserine dioctadecanoyl in the cytosol. Phosphatidylserine syntase (n-C18:0) (EC 2.7.8.8), encoded by AXX16_RS07875.
- 2 H+ + phosphatidylserine dioctadecanoyl <-> CO2 + phosphatidylethanolamine dioctadecanoyl in the cytosol. Phosphatidylserine decarboxylase (n-C18:0) (EC 4.1.1.65), encoded by AXX16_RS01040.
- H2O + CDP-1,2-dioctadecanoylglycerol -> CMP + H+ + 1,2-dioctadecanoyl-sn-glycerol 3-phosphate in the cytosol. CDP-Diacylglycerol pyrophostatase (n-C18:0) (EC 3.6.1.26), encoded by AXX16_RS03570.
- ATP + 1,2-Diacyl-sn-glycerol dioctadecanoyl <-> ADP + 1,2-dioctadecanoyl-sn-glycerol 3-phosphate in the cytosol. diacylglycerol kinase (n-C18:0) (EC 2.7.1.107), encoded by AXX16_RS04685.
- H2O + Glycerophosphocholine -> H+ + Glycerol-3-phosphate + Choline in the cytosol. sn-Glycero-3-phosphocholine glycerophosphohydrolase (EC 3.1.4.2, 3.1.4.46), encoded by (AXX16_RS01620 and AXX16_RS20700) or AXX16_RS01780. KEGG R01030.
- H2O + 2-Acyl-sn-glycero-3-phosphoglycerol tetradec-7-enoyl -> H+ + Glycerophosphoglycerol + tetradecenoate in the cytosol. Lysophospholipase L2 (2-acylglycerophosphoglycerol, n-C14:1) (EC 3.1.1.5), encoded by AXX16_RS01790.
- H2O + 2-Acyl-sn-glycero-3-phosphoethanolamine tetradec-7-enoyl -> H+ + Glycerophosphoethanolamine + tetradecenoate in the cytosol. Lysophospholipase L2 (2-acylglycerophosphoethanolamine, n-C14:1) (EC 3.1.1.5), encoded by AXX16_RS01790.
- H2O + H+ + L-2-Lysophosphatidylethanolamine -> Glycerophosphoethanolamine + ocdca in the cytosol. Lysophospholipase L1 (2-acylglycerophosphoethanolamine, n-C18:0) (periplasm) (EC 3.1.1.5), encoded by AXX16_RS01790.
- H2O + 2-tetradec-7-enoyl-sn-glycerol 3-phosphate -> 2 H+ + Glycerol-3-phosphate + tetradecenoate in the cytosol. Lysophospholipase L2 (2-acylglycerophosphotidate, n-C14:1) (EC 3.1.1.5), encoded by AXX16_RS01790.

Genes: AXX16_RS01790, AXX16_RS05720, AXX16_RS04685, AXX16_RS07685, AXX16_RS07875, AXX16_RS01620, AXX16_RS20700, AXX16_RS01780, AXX16_RS03570, AXX16_RS01040, AXX16_RS20280, AXX16_RS13495, AXX16_RS03230, AXX16_RS04680, AXX16_RS16420, AXX16_RS05580, AXX16_RS16670, AXX16_RS01765, AXX16_RS03820, AXX16_RS01770